Lysine biosynthesis in Haemophilus paraphrohaemolyticus (metagenomic species pangenome msp_1794)
Subsystem of Gut microbiome atlas model msp_1794, a genome-scale metabolic model of Haemophilus paraphrohaemolyticus (metagenomic species pangenome msp_1794). It holds 12 reactions.
The model file names no subsystems; reactions are grouped by the subsystem or pathway that their identifiers have in BiGG, VMH, KEGG or MetaCyc, so a group may be only a fragment of its pathway.

1. N6-Acetyl-LL-2,6-diaminoheptanedioate amidohydrolase (rxn01972), EC 3.5.1.47
   H2O + N-acetyl-LL-2,6-diaminopimelate => Acetate + LL-2,6-Diaminopimelate  (cytosol)

2. N-Succinyl-LL-2,6-diaminoheptanedioate amidohydrolase (rxn01973), EC 3.5.1.18
   H2O + N-Succinyl-L-2,6-diaminopimelate <=> Succinate + LL-2,6-Diaminopimelate  (cytosol)

3. LL-2,6-Diaminoheptanedioate 2-epimerase (rxn01974), EC 5.1.1.7
   LL-2,6-Diaminopimelate <=> meso-2,6-Diaminopimelate  (cytosol)

4. meso-2,6-Diaminoheptanedioate carboxy-lyase (rxn00313), EC 4.1.1.20
   H+ + meso-2,6-Diaminopimelate => CO2 + L-Lysine  (cytosol)

5. UDP-N-acetylmuramoyl-L-alanyl-D-glutamate:meso-2,6- (rxn02011), EC 6.3.2.13
   ATP + meso-2,6-Diaminopimelate + UDP-N-acetylmuramoyl-L-alanyl-D-glutamate => ADP + Phosphate + H+ + UDP-N-acetylmuramoyl-L-alanyl-D-gamma-glutamyl-meso-2-6-diaminopimelate  (cytosol)

6. UDP-N-acetylmuramoyl-L-alanyl-D-glutamyl-meso-2,6- (rxn03164), EC 6.3.2.10, 6.3.2.15
   ATP + Ala-Ala + UDP-N-acetylmuramoyl-L-alanyl-D-gamma-glutamyl-meso-2-6-diaminopimelate => ADP + Phosphate + H+ + UDP-N-acetylmuramoyl-L-alanyl-D-glutamyl-6-carboxy-L-lysyl-D-alanyl- D-alanine  (cytosol)

7. Acetyl-L,L-diaminopimelate aminotransferase (rxn03086), EC 2.6.1.-
   2-Oxoglutarate + N-acetyl-LL-2,6-diaminopimelate <=> L-Glutamate + L-2-Acetamido-6-oxopimelate  (cytosol)

8. N-Succinyl-L-2,6-diaminoheptanedioate:2-ocoglytarate (rxn03087), EC 2.6.1.17
   2-Oxoglutarate + N-Succinyl-L-2,6-diaminopimelate <=> L-Glutamate + N-Succinyl-L-2-amino-6-oxopimelate  (cytosol)

9. Succinyl-CoA:2,3,4,5-tetrahydropyridine-2,6-dicarboxylate (rxn03031), EC 2.3.1.117
   CoA + N-Succinyl-L-2-amino-6-oxopimelate => H2O + Succinyl-CoA + tetrahydrodipicolinate  (cytosol)

10. 2,3,4,5-Tetrahydrodipicolinate:NAD+ oxidoreductase (rxn02928), EC 1.3.1.26
   NAD + tetrahydrodipicolinate <=> NADH + H+ + Dihydrodipicolinate  (cytosol)

11. 2,3,4,5-Tetrahydrodipicolinate:NADP+ oxidoreductase (rxn02929), EC 1.3.1.26
   NADP + tetrahydrodipicolinate <=> NADPH + H+ + Dihydrodipicolinate  (cytosol)

12. Acetyl-CoA:L-2,3,4,5-tetrahydrodipicolinate N2-acetyltransferase (rxn03030), EC 2.3.1.89
   H2O + Acetyl-CoA + tetrahydrodipicolinate <=> CoA + L-2-Acetamido-6-oxopimelate  (cytosol)